Brevinemataceae_MAG_01__testmultiplegenomes_RAST_fbamodel_SEED_model (TheMEMOLab/SalmonMicrobialGenomeAtlas_SMGA): Exchange and demand reactions
Organism: an organism or community that the file does not name
93 reactions.

Boundary reactions, extracellular_0, both ways: H+; Fumarate; Succinate; Pb; Salicin; Cd2+; GLUM; D-Fructose; L-Glutamate; Na+; Cu2+; D-Mannitol; L-Arginine; Ornithine; Maltose; Phosphate; Sucrose; Dulcose; Spermidine; Ferrichrome; L-Aspartate; N-Acetyl-D-glucosamine; Ursin; Putrescine; Sorbitol; Mg; D-Mannose; L-Tryptophan; fe3; Hg2+; D-Glucose; TRHL; O2; Methanol; CELB; Enterobactin; Fe-enterochlin; CO2; Methane; H2; H2O; Cbl; L-Leucine; L-Phenylalanine; Riboflavin; Thiamin; Pyridoxal; Folate; L-Asparagine; BIOT; L-Proline; S-Adenosyl-L-methionine; L-Cysteine; L-Valine; L-Glutamine; L-Lysine; L-Histidine; L-Isoleucine; Niacin; L-Methionine; L-Tyrosine; Glycine; L-Threonine; L-Serine; PAN; L-Alanine; Heme; Acetate; CoA; meso-2,6-Diaminopimelate; K+; Mn2+; Chorismate; Cl-; Ca2+; Deoxycytidine; Ala-Ala; Sulfate; Zn2+; ddca; GTP; 1,2-Diacyl-sn-glycerol dioctadecanoyl; S-Ribosylhomocysteine; dGTP; Co2+; 5-Aminolevulinate; 4-Hydroxybenzoate; NADP; dATP; AMP; Myristic acid; TTP.

Boundary reactions, cytosol_0, both ways: Biomass.